Path2Models BMID000000140314: Lysine degradation
Organism: Thermosphaera aggregans (strain DSM 11486 / M11TL)
4 reactions and 3 genes.
The model assigns no subsystems; reactions are grouped by the KEGG pathway of their KEGG reaction, so a group may be only a fragment of its pathway. Arrows are two-way because the pipeline did not curate directions.

reaction | equation | compartment | EC | gene rule | PMID
Acetyl-CoA:acetyl-CoA C-acetyltransferase | CoA + acetoacetyl-CoA(4-) <=> 2 acetyl-CoA(4-) | intracellular | 2.3.1.16, 2.3.1.9 | TAGG_RS02120 | -
(S)-3-Hydroxybutanoyl-CoA hydro-lyase | H2O + crotonoyl-CoA(4-) <=> (S)-3-hydroxybutanoyl-CoA(4-) | intracellular | 4.2.1.-, 4.2.1.116, 4.2.1.17, 4.2.1.55 | - | -
L-2-aminoadipate:2-oxoglutarate aminotransferase | 2-oxoglutarate + L-2-aminoadipate <=> 2-oxoadipate(2-) + L-glutamate | intracellular | 2.6.1.39 | MetaCyc_GHBI_702_MONOMER | -
N6-(L-1,3-Dicarboxypropyl)-L-lysine:NAD+ oxidoreductase | H2O + L-saccharopine + NAD(+) <=> H(+) + NADH(2-) + allysine zwitterion + L-glutamate | intracellular | 1.5.1.9 | MetaCyc_GHBI_23_MONOMER | -